Sulfur cycle - Uncinocarpus reesii
KEGG pathway ure01320
Organism: Uncinocarpus reesii (Eukaryotes > Fungi > Ascomycetes > Eurotiomycetes)
The steps and any description are KEGG's general ones. This genome's genes are matched to them by orthology.
Class: Pathway map

Sulfur is one of the six most common chemical elements CHNOPS that constitute living organisms. This map shows a biogeochemical cycle of sulfur compounds and how different microorganisms are responsible for chemical transformations under different environments including atmospheric, hydrospheric and lithospheric environments. Details of chemical reactions and responsible enzymes are shown in map00920 for Sulfur metabolism. Here chemical transformations are represented by KEGG modules, including sulfur reduction from elemental sulfur to hydrogen sulfide by sulfur-reducing bacteria and archaea, sulfide oxidation from hydrogen sulfide to elemental sulfur by sulfur-oxidizing phototrophs, sulfur oxidataion from thiosulfate to sulfate by sulfur-oxidizing chemotrophs, dissimilatory sulfate reduction by sulfate-reducing bacteria and archaea, and assimilatory sulfate reduction by both prokaryotes and eukaryotes excluding animals.

Assimilatory sulfate reduction, sulfate => H2S (module M00176, complete in this genome)
1. Sulfate => Adenylyl sulfate. ATP + Sulfate <=> Diphosphate + Adenylyl sulfate (R00529, EC 2.7.7.4). Catalysed by sulfate adenylyltransferase: UREG_00498.
2. Adenylyl sulfate => 3'-Phosphoadenylyl sulfate. ATP + Adenylyl sulfate <=> ADP + 3'-Phosphoadenylyl sulfate (R00509, EC 2.7.1.25). Catalysed by adenylylsulfate kinase: UREG_05930.
3. 3'-Phosphoadenylyl sulfate => Sulfite. Thioredoxin + 3'-Phosphoadenylyl sulfate <=> Thioredoxin disulfide + Sulfite + Adenosine 3',5'-bisphosphate (R02021, EC 1.8.4.8). Catalysed by phosphoadenosine phosphosulfate reductase: UREG_00499.
4. Sulfite => Hydrogen sulfide. Hydrogen sulfide + 3 NADP+ + 3 H2O <=> Sulfite + 3 NADPH + 3 H+ (R00858, EC 1.8.1.2). Catalysed by sulfite reductase (NADPH) flavoprotein alpha-component: UREG_01259; sulfite reductase (NADPH) hemoprotein beta-component: UREG_00347.

Further reactions
  Hydrogen sulfide => L-Cysteine. O-Acetyl-L-serine + Hydrogen sulfide <=> L-Cysteine + Acetate (R00897, EC 2.5.1.47). Catalysed by cysteine synthase: UREG_01551, UREG_03980; O-acetylhomoserine/O-acetylserine sulfhydrylase: UREG_04082.

Modules complete in this genome
  Assimilatory sulfate reduction, sulfate => H2S (M00176)
